rBioNetDB (TheMEMOLab/SalmonMicrobialGenomeAtlas_SMGA): Benzoate degradation
Organism: an organism or community that the file does not name
25 reactions.
The model file names no subsystems; reactions are grouped by the subsystem or pathway that their identifiers have in BiGG, VMH, KEGG or MetaCyc, so a group may be only a fragment of its pathway.

reaction | equation | compartment | EC | gene rule | PMID
25K5O2AI | 25d5o2a ⇌ 5-Oxo-4,5-dihydrofuran-2-acetate | cytosol | - | - | -
2HMCOXT | 2-Hydroxymuconate ⇌ 4-oxalocrotonate | cytosol | - | - | -
OXALCDCL | H+ + H2O + 4-oxalocrotonate ⇌ CO2 + 4-Hydroxy-2-oxopentanoate | cytosol | - | - | -
34DCCBR | O2 + 34dhb ⇌ 2 H+ + 3cmuc | cytosol | - | - | -
PCAB | 2c25dho ⇌ H+ + 3cmuc | cytosol | - | - | -
3-oxoadipyl-CoA thiolase | CoA + 3-Oxoadipyl-CoA → Acetyl-CoA + Succinyl-CoA | cytosol | 2.3.1.16, 2.3.1.174 | - | -
4HBZOR | 2 H+ + NADH + Acetate + 4-Hydroxybenzoate ⇌ 2 H2O + NAD+ + Trans 4 Hydroxycinnamate C9H7O3 | cytosol | - | - | -
BZ12DOXy | NADPH + O2 + H+ + Benzoate → NADP+ + Cis-1,2-Dihydroxycyclohexa-3,5-diene-1-carboxylate | cytosol | - | - | -
BZCOABT | Benzoyl Coenzyme A + 10dacdbb ⇌ CoA + 10dacb | cytosol | - | - | -
BZDOG | O2 + H+ + NADH + tlt ⇌ NAD+ + 12d4mch35d1c | cytosol | - | - | -
BZLFCL | H+ + bnzotlfmt ⇌ CO2 + Benzaldehyde | cytosol | - | - | -
BZOR | O2 + H+ + NADH + Benzoate ⇌ NAD+ + dhchd1c | cytosol | - | - | -
BZT12DOG | O2 + H+ + NADH + mtlt ⇌ NAD+ + dh5mchdc | cytosol | - | - | -
CCLOR | O2 + 4chlctchl ⇌ H+ + chmsaldh | cytosol | - | - | -
CHMSAH | H2O + 4c2hmsaldh ⇌ H+ + Formate + 4co4pnt | cytosol | - | - | -
CHMSAOR | H2O + NADP+ + 4c2hmsaldh ⇌ NADPH + 2 H+ + 4c2hcism | cytosol | - | - | -
CTCHLOOR | O2 + 3clctcl ⇌ 2 H+ + 2cmcnt | cytosol | - | - | -
CTCHLOR | O2 + tclctcl ⇌ 2 H+ + tclccmcnt | cytosol | - | - | -
CTCLDO | O2 + 4chlctchl ⇌ 2 H+ + 3chmucnt | cytosol | - | - | -
CTCLOR | O2 + Catechol ⇌ 2hmsa | cytosol | - | - | -
HCMOGPL | 2hobtc ⇌ Pyruvate + Oxaloacetate | cytosol | - | - | -
HMOGPL | ppyr ⇌ 2 Pyruvate | cytosol | - | - | -
HHPDCOR | NAD+ + 3h2hp46dc ⇌ H+ + NADH + 2p46dcxlt | cytosol | - | - | -
HHPRNDCOR | NADP+ + 3h2hp46dc ⇌ NADPH + H+ + 2p46dcxlt | cytosol | - | - | -
HPPBZCL | CO2 + 2ppp ⇌ H+ + 4h3ppbzt | cytosol | - | - | -